One subsystem of 1629719.0 (lanl/friendlyNets), a genome-scale metabolic model of Clostridiaceae bacterium BRH_c20a: 3 reactions and 5 genes.
The model file names no subsystems; reactions are grouped by the subsystem or pathway that their identifiers have in BiGG, VMH, KEGG or MetaCyc, so a group may be only a fragment of its pathway.

- Butyryl-CoA + Acetate <-> Butyrate + Acetyl-CoA in the cytosol. Butanoyl-CoA:acetate CoA-transferase (EC 2.8.3.8), encoded by KJS19776.1 or KJS19776.1 or KJS19776.1.
- D-Malate + NAD -> NADH + CO2 + Pyruvate in the cytosol. (R)-Malate:NAD+ oxidoreductase (decarboxylating) (EC 1.1.1.83), encoded by KJS19923.1.
- 3-Butenoyl-CoA <-> Crotonyl-CoA in the cytosol. Vinylacetyl-CoA delta3-delta2-isomerase (EC 5.3.3.3), encoded by KJS19773.1 or KJS22906.1 or KJS19559.1.

Subsystem: Butanoate metabolism